895_or_mb1_mdr_rdr_dp_mb2_lib_bz_fix (JorgeAEP/JorgeEspejel_MasterThesis): Iron uptake and metabolism
Organism: an organism or community that the file does not name
13 reactions and 8 genes.
The model file names no subsystems; reactions are grouped by the subsystem or pathway that their identifiers have in BiGG, VMH, KEGG or MetaCyc, so a group may be only a fragment of its pathway.

- Carboxymycobactin T (R=8 carbon, final carbon is carboxyl group) [cytosol] + H+ [periplasm] => Carboxymycobactin T (R=8 carbon, final carbon is carboxyl group) [periplasm] + H+ [cytosol]. Carboxymycobactin secretion  to periplasm, no gene assigned.
- Carboxymycobactin T (R=8 carbon, final carbon is carboxyl group) [periplasm] + H+ [periplasm] => Carboxymycobactin T (R=8 carbon, final carbon is carboxyl group) [extracellular space] + H+ [cytosol]. Carboxymycobactin secretion  to extracellular, no gene assigned.
- Carboxymycobactin T (R=8 carbon, final carbon is carboxyl group) + Iron (Fe3+) => Iron(III) chelated carboxymycobactin T (R=8 carbon, final carbon is carboxyl group) in the extracellular space. Carboxymycobactin Fe loading reaction  spontaneous, spontaneous (no gene).
- Iron(III) chelated carboxymycobactin T (R=8 carbon, final carbon is carboxyl group) [extracellular space] + H+ [periplasm] => Iron(III) chelated carboxymycobactin T (R=8 carbon, final carbon is carboxyl group) [periplasm] + H+ [cytosol]. Carboxymycobactin transport via ton system  extracellular, encoded by OKGECE_00527 and OKGECE_01802.
- ATP [cytosol] + Iron(III) chelated carboxymycobactin T (R=8 carbon, final carbon is carboxyl group) [periplasm] + H2O [cytosol] => ADP [cytosol] + Iron(III) chelated carboxymycobactin T (R=8 carbon, final carbon is carboxyl group) [cytosol] + H+ [cytosol] + Phosphate [cytosol]. Carboxymycobactin transport via ABC system  periplasm, encoded by OKGECE_03635.
- ATP [cytosol] + Fe(III)dicitrate [periplasm] + H2O [cytosol] => ADP [cytosol] + Fe(III)dicitrate [cytosol] + H+ [cytosol] + Phosphate [cytosol]. Iron transport from ferric dicitrate via ABC system  periplasm, encoded by OKGECE_03635.
- 2 Citrate + Iron (Fe3+) <=> Fe(III)dicitrate in the cytosol. Ferric dicitrate chelation, spontaneous (no gene).
- Reduced FMN + 2 Fe(III)dicitrate => 4 Citrate + 2 Fe2+ + FMN + 2 H+ in the cytosol. Ferric dicitrate reductase  fmn, encoded by OKGECE_00427.
- Iron (Fe3+) + Mycobactin T => Iron III chelated mycobactin T in the extracellular space. Mycobactin Fe loading reaction  spontaneous, spontaneous (no gene).
- Ferrypyoverdine P putida KT2440 specific [extracellular space] + H+ [periplasm] => Ferrypyoverdine P putida KT2440 specific [periplasm] + H+ [cytosol]. Ferrypioverdine  Pputida specific  Ton dependent transport, encoded by (OKGECE_00527 and OKGECE_02353) or (OKGECE_00527 and OKGECE_02367).
- 2 Ferrypyoverdine P putida KT2440 specific + Reduced pyrroloquinoline-quinone <=> 2 Fe2+ + 2 H+ + Pyrroloquinoline-quinone + 2 Pyoverdine P putida specific in the periplasm. Ferrypyoverdine  dissociation reduction  Pputida specific, no gene assigned.
- ATP [cytosol] + H2O [cytosol] + Pyoverdine P putida specific [periplasm] => ADP [cytosol] + H+ [cytosol] + Phosphate [cytosol] + Pyoverdine P putida specific [extracellular space]. Pyoverdine export system, encoded by OKGECE_02056 and OKGECE_02057.
- Iron (Fe3+) + Pyoverdine P putida specific <=> Ferrypyoverdine P putida KT2440 specific in the extracellular space. Ferripyoverdine complex formation  P putida KT2440 specific, spontaneous (no gene).